AGORA2 Escherichia coli S88: genome-scale metabolic model of Escherichia coli S88 (version 2.01)
AGORA2 reconstructs the metabolism of human-associated microbes: drafts from KBase/ModelSEED refined with the DEMETER pipeline (Heinken et al. 2023, PMID 36658342).

The model has 3146 reactions, 2565 metabolites and 937 genes. Metabolites by compartment: cytosol 1473, extracellular space 546, periplasm 546.

Subsystems (reactions, genes):
- Transport, periplasmatic: 1131, 0
- Exchange/demand reaction: 568, 103
- Glycerophospholipid metabolism: 190, 28
- Drug metabolism: 182, 4
- Fatty acid synthesis: 127, 11
- Nucleotide interconversion: 77, 50
- Reactions with no subsystem: 38, 13
- Cell wall biosynthesis: 36, 23
- Arginine and proline metabolism: 35, 32
- Glycolysis/gluconeogenesis: 33, 47
- Lipopolysaccharide biosynthesis: 30, 21
- Valine, leucine, and isoleucine metabolism: 29, 28
- Ubiquinone and other terpenoid-quinone biosynthesis: 27, 17
- Pentose phosphate pathway: 27, 21
- Pyruvate metabolism: 24, 45
- Folate metabolism: 24, 19
- Citric acid cycle: 23, 39
- Pyrimidine synthesis: 23, 17
- Glycine, serine, alanine, and threonine metabolism: 22, 28
- Methionine and cysteine metabolism: 21, 23
- Vitamin B12 metabolism: 20, 12
- Starch and sucrose metabolism: 20, 14
- Fructose and mannose metabolism: 19, 19
- Peptide metabolism: 18, 8
- NAD metabolism: 18, 20
- Biotin metabolism: 17, 9
- Pentose and glucuronate interconversions: 16, 19
- Terpenoid backbone biosynthesis: 16, 9
- Lysine metabolism: 15, 13
- Purine catabolism: 15, 19
- Aminosugar metabolism: 15, 15
- Phenylalanine metabolism: 15, 19
- Vitamin B6 metabolism: 14, 17
- Thiamine metabolism: 14, 14
- Vitamin B2 metabolism: 14, 16
- Glyoxylate and dicarboxylate metabolism: 14, 24
- Purine synthesis: 13, 12
- CoA synthesis: 12, 10
- Histidine metabolism: 12, 9
- Pyrimidine catabolism: 12, 10
- Propanoate metabolism: 11, 16
- Tryptophan metabolism: 11, 13
- Galactose metabolism: 11, 13
- Glutamate metabolism: 10, 14
- Fatty acid oxidation: 10, 8
- Alanine and aspartate metabolism: 10, 12
- Heme synthesis: 9, 8
- Butanoate metabolism: 8, 10
- Glutathione metabolism: 8, 14
- Sulfur metabolism: 8, 10
- Urea cycle: 7, 9
- Ascorbate and aldarate metabolism: 6, 4
- Tyrosine metabolism: 6, 7
- Unassigned: 5, 4
- Nucleotide salvage pathway: 4, 4
- Others: 4, 4
- Cholesterol metabolism: 4, 3
- Bile acid metabolism: 3, 0
- Tetrahydrobiopterin metabolism: 3, 2
- Plant polysaccharide degradation: 3, 1
- Inositol phosphate metabolism: 3, 1
- Nitrogen metabolism: 3, 2
- ROS detoxification: 3, 6
- Aminobenzoate degradation: 2, 2
- Beta-alanine metabolism: 2, 2
- Biosynthesis of siderophore group nonribosomal peptides: 2, 3
- Nucleotide sugar metabolism: 2, 6
- tRNA Charging: 2, 2
- Carbon fixation pathways in prokaryotes: 1, 2
- Benzoate degradation: 1, 0
- Transport, extracellular: 1, 0
- Heparan sulfate degradation: 1, 2
- Miscellaneous: 1, 1
- Squalene and cholesterol synthesis: 1, 1
- Oxidative phosphorylation: 1, 1
- Lipoate metabolism: 1, 1
- Selenoamino acid metabolism: 1, 1
- Naphthalene degradation: 1, 4